bin_7_acI-B2 (joshamilton/Hamilton_acI_2017): Glycerolipid metabolism
Organism: an organism or community that the file does not name
3 reactions and 11 genes.
The model file names no subsystems; reactions are grouped by the subsystem or pathway that their identifiers have in BiGG, VMH, KEGG or MetaCyc, so a group may be only a fragment of its pathway.

1. Glycerol:NAD+ oxidoreductase, EC 1.1.1.-, 1.1.1.1, 1.1.1.21
   Glycerol ⇌ D-Glyceraldehyde  (cytosol)
   Genes: bin_7_acI-B2_CDS_3816 or bin_7_acI-B2_CDS_2570 or bin_7_acI-B2_CDS_2473 or bin_7_acI-B2_CDS_3735 or bin_7_acI-B2_CDS_2193

2. D-Glyceraldehyde:NAD+ oxidoreductase, EC 1.2.1.3
   D-Glyceraldehyde → Glycerate  (cytosol)
   Genes: bin_7_acI-B2_CDS_3127 or bin_7_acI-B2_CDS_2827 or bin_7_acI-B2_CDS_2310 or bin_7_acI-B2_CDS_2582

3. ATP:glycerol 3-phosphotransferase, EC 2.7.1.30
   Glycerol ⇌ Glycerol-3-phosphate  (cytosol)
   Genes: bin_7_acI-B2_CDS_2281 or bin_7_acI-B2_CDS_3579